One subsystem of The Consensus Genome-Scale Metabolic Model of Yeast (hongzhonglu/digital_cell_course), a genome-scale metabolic model of Saccharomyces cerevisiae S288C: 10 reactions and 2 genes.

reaction | equation | compartment | EC | gene rule | PMID
Methionine aminopeptidase 2 (MAP 2) (MetAP 2) (EC 3.4.11.18) (Peptidase M) | H2O + Met-Ala <-> L-methionine + L-alanine | vacuole | 3.4.11.18 | MAP2 or MAP1 | -
dipeptidase | H2O + Gly-Met -> L-methionine + L-glycine | vacuole | 3.4.13.18 | - | -
dipeptidase | H2O + Ala-Asp -> L-aspartate + L-alanine | vacuole | 3.4.13.18 | - | -
L-alanyl-gamma-L-glutamate peptidase | H2O + Ala-Glu -> L-glutamate + L-alanine | vacuole | 3.4.13.18 | - | -
cytosol nonspecific dipeptidase | H2O + Ala-Gln -> L-glutamine + L-alanine | vacuole | 3.4.13.18 | - | -
Cytosol non-specific dipeptidase | H2O + Ala-His -> L-histidine + L-alanine | vacuole | 3.4.13.18 | - | -
Cytosol non-specific dipeptidase | H2O + Ala-Thr -> L-alanine + L-threonine | vacuole | 3.4.13.18 | - | -
Cytosol non-specific dipeptidase | H2O + Gly-Asn -> L-asparagine + L-glycine | vacuole | 3.4.13.18 | - | -
Cytosol non-specific dipeptidase | H2O + Gly-Gln -> L-glutamine + L-glycine | vacuole | 3.4.13.18 | - | -
cytosol nonspecific dipeptidase | H2O + Gly-Glu -> L-glutamate + L-glycine | vacuole | 3.4.13.18 | - | -

Subsystem: Dipeptidases